A KEGG organism pathway
Organism: Corynebacterium glutamicum ATCC 21831 (Prokaryotes > Bacteria > Actinomycetota > Corynebacterium)
Projected from a reference pathway through KEGG orthologs, so not all of it need apply to this organism.

[Reaction sequence 1]
1) 5-Phospho-alpha-D-ribose 1-diphosphate <=> 1-(5-Phospho-D-ribosyl)-ATP. 1-(5-Phospho-D-ribosyl)-ATP + Diphosphate <=> ATP + 5-Phospho-alpha-D-ribose 1-diphosphate (R01071, EC 2.4.2.17). Catalysed by ATP phosphoribosyltransferase: AR0_08060.
2) 1-(5-Phospho-D-ribosyl)-ATP => Phosphoribosyl-AMP. 1-(5-Phospho-D-ribosyl)-ATP + H2O <=> Phosphoribosyl-AMP + Diphosphate (R04035, EC 3.6.1.31). Catalysed by phosphoribosyl-ATP pyrophosphohydrolase: hisE (AR0_08065).
3) Phosphoribosyl-AMP => 5-(5-Phospho-D-ribosylaminoformimino)-1-(5-phosphoribosyl)-imidazole-4-carboxamide. Phosphoribosyl-AMP + H2O <=> 5-(5-Phospho-D-ribosylaminoformimino)-1-(5-phosphoribosyl)-imidazole-4-carboxamide (R04037, EC 3.5.4.19). Catalysed by phosphoribosyl-AMP cyclohydrolase: AR0_09875.
4) 5-(5-Phospho-D-ribosylaminoformimino)-1-(5-phosphoribosyl)-imidazole-4-carboxamide <=> N-(5'-Phospho-D-1'-ribulosylformimino)-5-amino-1-(5''-phospho-D-ribosyl)-4-imidazolecarboxamide (R04640, EC 5.3.1.16). Catalysed by phosphoribosyl isomerase A: AR0_09890.
5) N-(5'-Phospho-D-1'-ribulosylformimino)-5-amino-1-(5''-phospho-D-ribosyl)-4-imidazolecarboxamide => D-erythro-1-(Imidazol-4-yl)glycerol 3-phosphate. N-(5'-Phospho-D-1'-ribulosylformimino)-5-amino-1-(5''-phospho-D-ribosyl)-4-imidazolecarboxamide + L-Glutamine <=> D-erythro-1-(Imidazol-4-yl)glycerol 3-phosphate + 1-(5'-Phosphoribosyl)-5-amino-4-imidazolecarboxamide + L-Glutamate (R04558, EC 4.3.2.10). Catalysed by imidazole glycerol-phosphate synthase subunit HisF: AR0_09880; imidazole glycerol-phosphate synthase subunit HisH: AR0_09955.
6) D-erythro-1-(Imidazol-4-yl)glycerol 3-phosphate => 3-(Imidazol-4-yl)-2-oxopropyl phosphate. D-erythro-1-(Imidazol-4-yl)glycerol 3-phosphate <=> 3-(Imidazol-4-yl)-2-oxopropyl phosphate + H2O (R03457, EC 4.2.1.19). Catalysed by imidazoleglycerol-phosphate dehydratase: AR0_09970.
7) 3-(Imidazol-4-yl)-2-oxopropyl phosphate <=> L-Histidinol phosphate. L-Histidinol phosphate + 2-Oxoglutarate <=> 3-(Imidazol-4-yl)-2-oxopropyl phosphate + L-Glutamate (R03243, EC 2.6.1.9). Catalysed by histidinol-phosphate aminotransferase: AR0_01390.
8) L-Histidinol phosphate => L-Histidinol. L-Histidinol phosphate + H2O <=> L-Histidinol + Orthophosphate (R03013, EC 3.1.3.15). Catalysed by histidinol-phosphatase: AR0_04535.
9) L-Histidinol => L-Histidinal. L-Histidinol + NAD+ <=> L-Histidinal + NADH + H+ (R03012, EC 1.1.1.23). Catalysed by histidinol dehydrogenase: AR0_09980.
10) L-Histidinal => L-Histidine. L-Histidinal + H2O + NAD+ <=> L-Histidine + NADH + H+ (R01163, EC 1.1.1.23). Catalysed by histidinol dehydrogenase: AR0_09980.

[Further reactions]
  Imidazole-4-acetaldehyde => Imidazole-4-acetate. Imidazole-4-acetaldehyde + NAD+ + H2O <=> Imidazole-4-acetate + NADH + H+ (R04065, EC 1.2.1.3). Catalysed by aldehyde dehydrogenase (NAD+): AR0_03350, AR0_12945.

This pathway is Histidine metabolism - Corynebacterium glutamicum ATCC 21831.
KEGG pathway cgj00340
Class: Metabolism > Amino acid metabolism

[Modules complete in this genome]
  Histidine biosynthesis, PRPP => histidine (M00026)
